bin_011 (David-Lee86/min-com-choc): chorismate biosynthesis from 3-dehydroquinate
Organism: an organism or community that the file does not name
5 reactions and 7 genes.

- 3-dehydroquinate -> H2O + 3-dehydroshikimate in the cytosol. 3-Dehydroquinate hydro-lyase, no gene assigned.
- H+ + 3-dehydroshikimate + NADPH -> shikimate + NADP+ in the cytosol. Shikimate:NADP+ 5-oxidoreductase, no gene assigned.
- shikimate + ATP -> H+ + shikimate 3-phosphate + ADP in the cytosol. ATP:shikimate 3-phosphotransferase, encoded by bin_011_contig30_58899_59198_+.
- shikimate 3-phosphate + phosphoenolpyruvate -> 5-enolpyruvoyl-shikimate 3-phosphate + phosphate in the cytosol. Phosphoenolpyruvate:3-phosphoshikimate, encoded by (bin_011_contig30_56672_57001_+) or (bin_011_contig30_57340_57816_+) or (bin_011_contig30_56998_57288_+).
- 5-enolpyruvoyl-shikimate 3-phosphate -> phosphate + chorismate in the cytosol. 5-O-(1-Carboxyvinyl)-3-phosphoshikimate phosphate-lyase, encoded by (bin_011_contig30_55074_55727_+) or (bin_011_contig30_55724_55999_+) or (bin_011_contig30_54923_55276_+).

Genes: bin_011_contig30_58899_59198_+, bin_011_contig30_56672_57001_+, bin_011_contig30_57340_57816_+, bin_011_contig30_56998_57288_+, bin_011_contig30_55074_55727_+, bin_011_contig30_55724_55999_+, bin_011_contig30_54923_55276_+